A KEGG organism pathway
Organism: Klebsiella pneumoniae PMK1 (Prokaryotes > Bacteria > Enterobacteria > Klebsiella)
Projected from a reference pathway through KEGG orthologs, so not all of it need apply to this organism.

[Reaction sequence 1]
Step 1: Phosphoenolpyruvate + CO2 => Oxaloacetate. Orthophosphate + Oxaloacetate <=> H2O + Phosphoenolpyruvate + CO2 (R00345, EC 4.1.1.31). Catalysed by phosphoenolpyruvate carboxylase: ppc (PMK1_01735).
Step 2: Oxaloacetate => (S)-Malate. (S)-Malate + NAD+ <=> Oxaloacetate + NADH + H+ (R00342, EC 1.1.1.37). Catalysed by malate dehydrogenase: mdh_1 (PMK1_01152).

[Reaction sequence 2 (genes listed for only part of it)]
Step 1: CO2 + D-Ribulose 1,5-bisphosphate => 3-Phospho-D-glycerate. Reaction R00024. No gene is listed for this step.
Step 2: 3-Phospho-D-glycerate => 3-Phospho-D-glyceroyl phosphate. ATP + 3-Phospho-D-glycerate <=> ADP + 3-Phospho-D-glyceroyl phosphate (R01512, EC 2.7.2.3). Catalysed by phosphoglycerate kinase: pgk (PMK1_00840).
Step 3: 3-Phospho-D-glyceroyl phosphate => D-Glyceraldehyde 3-phosphate. D-Glyceraldehyde 3-phosphate + Orthophosphate + NAD+ <=> 3-Phospho-D-glyceroyl phosphate + NADH + H+ (R01061, EC 1.2.1.12). Catalysed by glyceraldehyde 3-phosphate dehydrogenase (phosphorylating): gapA (PMK1_03575), gap (PMK1_03820).
Step 4: D-Glyceraldehyde 3-phosphate <=> Glycerone phosphate (R01015, EC 5.3.1.1). Catalysed by triosephosphate isomerase (TIM): tpiA (PMK1_01509).
Step 5: D-Glyceraldehyde 3-phosphate + Glycerone phosphate => D-Fructose 1,6-bisphosphate. D-Fructose 1,6-bisphosphate <=> Glycerone phosphate + D-Glyceraldehyde 3-phosphate (R01068, EC 4.1.2.13). Catalysed by fructose-bisphosphate aldolase, class II: fbaA (PMK1_00839), fba (PMK1_02678); fructose-bisphosphate aldolase, class I: fbaB (PMK1_00036).
Step 6: D-Fructose 1,6-bisphosphate => D-Fructose 6-phosphate. D-Fructose 1,6-bisphosphate + H2O <=> D-Fructose 6-phosphate + Orthophosphate (R00762, EC 3.1.3.11). Catalysed by fructose-1,6-bisphosphatase II: glpX (PMK1_01505); fructose-1,6-bisphosphatase I: fbp (PMK1_02094).
Step 7: D-Fructose 6-phosphate + D-Glyceraldehyde 3-phosphate <=> D-Erythrose 4-phosphate + D-Xylulose 5-phosphate (R01067, EC 2.2.1.1). Catalysed by transketolase: tktB (PMK1_00296), tktA_1 (PMK1_00842), fas2 (PMK1_02930), dxs_2 (PMK1_02931), tkt (PMK1_03160), dxs_3 (PMK1_03161), tktA_2 (PMK1_03466).
Step 8: D-Erythrose 4-phosphate + Glycerone phosphate => Sedoheptulose 1,7-bisphosphate. Sedoheptulose 1,7-bisphosphate <=> Glycerone phosphate + D-Erythrose 4-phosphate (R01829, EC 4.1.2.13). Catalysed by fructose-bisphosphate aldolase, class II: fbaA, fba; fructose-bisphosphate aldolase, class I: fbaB.
Step 9: From the product of step 7: D-Erythrose 4-phosphate + D-Fructose 6-phosphate => Sedoheptulose 7-phosphate + D-Glyceraldehyde 3-phosphate. Sedoheptulose 7-phosphate + D-Glyceraldehyde 3-phosphate <=> D-Erythrose 4-phosphate + D-Fructose 6-phosphate (R08575, EC 2.2.1.2). Catalysed by transaldolase: talA_1 (PMK1_00295), talB (PMK1_02327), talA_2 (PMK1_03465).
Step 10: From the product of step 8: Sedoheptulose 1,7-bisphosphate => Sedoheptulose 7-phosphate. Reaction R01845. No gene is listed for this step.
Step 11: Sedoheptulose 7-phosphate + D-Glyceraldehyde 3-phosphate <=> D-Ribose 5-phosphate + D-Xylulose 5-phosphate (R01641, EC 2.2.1.1). Catalysed by transketolase: tktB, tktA_1, fas2, dxs_2, tkt, dxs_3, tktA_2.
Step 12: D-Ribose 5-phosphate <=> D-Ribulose 5-phosphate (R01056, EC 5.3.1.6). Catalysed by ribose 5-phosphate isomerase A: rpiA (PMK1_00834); ribose 5-phosphate isomerase B: ywlF (PMK1_03464).
Step 13: From the product of step 11: D-Xylulose 5-phosphate => D-Ribulose 5-phosphate. D-Ribulose 5-phosphate <=> D-Xylulose 5-phosphate (R01529, EC 5.1.3.1). Catalysed by ribulose-phosphate 3-epimerase: rpe (PMK1_01262).
Step 14: D-Ribulose 5-phosphate => D-Ribulose 1,5-bisphosphate. ATP + D-Ribulose 5-phosphate <=> ADP + D-Ribulose 1,5-bisphosphate (R01523, EC 2.7.1.19). Catalysed by phosphoribulokinase: cfxP (PMK1_01245).

[Further reactions]
* Oxaloacetate => Phosphoenolpyruvate. ATP + Oxaloacetate <=> ADP + Phosphoenolpyruvate + CO2 (R00341, EC 4.1.1.49). Catalysed by phosphoenolpyruvate carboxykinase (ATP): pckA_1 (PMK1_01277), pckA_2 (PMK1_04646).
* (S)-Malate <=> Pyruvate + CO2. (S)-Malate + NADP+ <=> Pyruvate + CO2 + NADPH + H+ (R00216, EC 1.1.1.40). Catalysed by malate dehydrogenase (oxaloacetate-decarboxylating)(NADP+): maeB (PMK1_00294).

Name of this pathway: Carbon fixation in photosynthetic organisms - Klebsiella pneumoniae PMK1
KEGG pathway kpx00710
Class: Metabolism > Energy metabolism

[Modules complete in this genome]
* CAM (Crassulacean acid metabolism), dark (M00168)
